Tyrosine metabolism in Lactobacillus taiwanensis
Subsystem of Lactobacillus taiwanensis strain 107d (Tjmoutinho/Lactobacillus), a genome-scale metabolic model of Lactobacillus taiwanensis. It holds 4 reactions and 5 genes.
The model file names no subsystems; reactions are grouped by the subsystem or pathway that their identifiers have in BiGG, VMH, KEGG or MetaCyc, so a group may be only a fragment of its pathway.

1. L-tyrosine carboxy-lyase (tyramine-forming), EC 4.1.1.25, 4.1.1.28
   H+ + L-Tyrosine -> CO2 + Tyramine  (cytosol)
   Genes: 508451_._23_._peg_._395

2. 3,4-Dihydroxy-L-phenylalanine carboxy-lyase, EC 4.1.1.25, 4.1.1.28
   H+ + L-Dopa <-> CO2 + Dopamine  (cytosol)
   Genes: 508451_._23_._peg_._395

3. 4-Hydroxyphenylpyruvate:oxygen oxidoreductase (decarboxylating), EC 1.2.3.13
   O2 + 2 p-hydroxyphenylpyruvate <-> 2 CO2 + 2 4-Hydroxyphenylacetate  (cytosol)
   Genes: 508451_._23_._peg_._928

4. 3,4-Dihydroxyphenylethyleneglycol:NAD+ oxidoreductase, EC 1.1.1.1
   NAD + 3,4-Dihydroxyphenylethyleneglycol <-> NADH + H+ + 3,4-Dihydroxymandelaldehyde  (cytosol)
   Genes: 508451_._23_._peg_._131 or 508451_._23_._peg_._1825 or 508451_._23_._peg_._692